mitoMAP (conservative Mouse-GEM GPR patch) (james-os/Metabolic-pipeline): Cytosolic misc
Organism: Mus musculus
5 reactions and 29 genes.

- 2-Oxoglutarate + L-Alanine ⇌ L-Glutamate + Pyruvate in the cytosol. ALATA L L-Alanine + 2-Oxoglutarate --> Pyruvate + L-Glutamate (EC 2.6.1.2), encoded by Gpt or ENSG00000167701.
- ATP + GDP ⇌ ADP + GTP in the cytosol. NDPK1 ATP + GDP --> ADP + GTP (EC 2.7.4.6), encoded by (Nme1-nme2 or Nme3 or Nme6 or Nme7 or Cmpk1 or Ak1 or Ak4 or Ak5 or Ak7 or Ak8 or Ak9 or ENSG00000011052 or ENSG00000103024 or ENSG00000172113 or ENSG00000143156 or ENSG00000162368 or ENSG00000106992 or ENSG00000162433 or ENSG00000154027 or ENSG00000140057 or ENSG00000165695 or ENSG00000155085) or Nme4.
- Fumarate + H2O ⇌ (S)-Malate in the cytosol. FUM Fumarate + H2O --> (S)-Malate (EC 4.2.1.2), encoded by Fh1 or ENSG00000091483.
- (S)-Malate + NADP → CO2 + NADPH + Pyruvate in the cytosol. ME2 (S)-Malate + NADP+ --> Pyruvate + CO2 + NADPH + H+ (EC 1.1.1.40), encoded by Me1 or ENSG00000065833.
- AMP + ATP ⇌ 2 ADP in the cytosol. ADK1 ATP + AMP --> 2 ADP (EC 2.7.4.3), encoded by ((((Ak1 or ENSG00000106992) or Ak5) or Ak7) or Ak8) or Ak9.

Genes: Me1, ENSG00000065833, Gpt, ENSG00000167701, Nme1-nme2, Nme3, Nme6, Nme7, Cmpk1, Ak1, Ak4, Ak5, Ak7, Ak8, Ak9, ENSG00000011052, ENSG00000103024, ENSG00000172113, ENSG00000143156, ENSG00000162368, ENSG00000106992, ENSG00000162433, ENSG00000154027, ENSG00000140057, ENSG00000165695, ENSG00000155085, Nme4, Fh1, ENSG00000091483